One subsystem of EMBL GEMs Methyloversatilis universalis FAM5, a genome-scale metabolic model of Methyloversatilis universalis FAM5: 7 reactions and 1 gene.
The model file names no subsystems; reactions are grouped by the subsystem or pathway that their identifiers have in BiGG, VMH, KEGG or MetaCyc, so a group may be only a fragment of its pathway.

1. FMN dependent monooxygenase  ethanesulfonate
   O2 + Ethanesulfonate + Flavin mononucleotide reduced → Acetaldehyde + FMN + H+ + H2O + Sulfite  (cytosol)
   Genes: WP_008059617.1

2. FmnRD dependent monooxygenase  methanesulfonate
   Methanesulfonate + O2 + Flavin mononucleotide reduced → Formaldehyde + FMN + H+ + H2O + Sulfite  (cytosol)
   Genes: WP_008059617.1

3. FMN dependent monooxygenase  butanesulfonate
   O2 + Butanesulfonate + Flavin mononucleotide reduced → Butanal + FMN + H+ + H2O + Sulfite  (cytosol)
   Genes: WP_008059617.1

4. FMN dependent monooxygenase  hexanesulfonate
   O2 + Flavin mononucleotide reduced + Hexanesulfonate → FMN + H+ + H2O + Sulfite + Hexanal  (cytosol)
   Genes: WP_008059617.1

5. FMN dependent monooxygenase  taurine
   O2 + Taurine + Flavin mononucleotide reduced → FMN + H+ + H2O + Sulfite + Aminoacetaldehyde  (cytosol)
   Genes: WP_008059617.1

6. FMN dependent monooxygenase  sulfoacetate
   O2 + Flavin mononucleotide reduced + Sulfoacetate → FMN + Glyoxylate + H+ + H2O + Sulfite  (cytosol)
   Genes: WP_008059617.1

7. FMN dependent monooxygenase  isethionate
   O2 + Flavin mononucleotide reduced + Isethionate → FMN + Glycolaldehyde + H+ + H2O + Sulfite  (cytosol)
   Genes: WP_008059617.1

Subsystem: Phosphate and sulfur